One subsystem of Lactobacillus parabuchneri strain FAM23282 (Tjmoutinho/Lactobacillus), a genome-scale metabolic model of Lentilactobacillus parabuchneri: 7 reactions and 9 genes.
The model file names no subsystems; reactions are grouped by the subsystem or pathway that their identifiers have in BiGG, VMH, KEGG or MetaCyc, so a group may be only a fragment of its pathway.

1. dTTP:alpha-D-glucose-1-phosphate thymidylyltransferase, EC 2.7.7.24
   Glucose-1-phosphate + TTP ⇌ PPi + dTDPglucose  (cytosol)
   Genes: 152331_._25_._peg_._2547

2. dTDPglucose 4,6-hydro-lyase, EC 4.2.1.46
   dTDPglucose → H2O + dTDP-4-oxo-6-deoxy-D-glucose  (cytosol)
   Genes: 152331_._25_._peg_._123 or 152331_._25_._peg_._2545

3. dTDP-4-dehydro-6-deoxy-D-glucose 3,5-epimerase, EC 5.1.3.13
   dTDP-4-oxo-6-deoxy-D-glucose ⇌ dTDP-4-oxo-L-rhamnose  (cytosol)
   Genes: 152331_._25_._peg_._2546

4. dTDP-6-deoxy-L-mannose:NADP+ 4-oxidoreductase, EC 1.1.1.133
   NADP + dTDP-rhamnose ⇌ NADPH + H+ + dTDP-4-oxo-L-rhamnose  (cytosol)
   Genes: 152331_._25_._peg_._2544 or 152331_._25_._peg_._2544

5. 1D-myo-Inositol 3-phosphate phosphohydrolase, EC 3.1.3.25
   H2O + Inositol 3-phosphate → Phosphate + L-Inositol  (cytosol)
   Genes: 152331_._25_._peg_._36

6. ATP:streptomycin 6-phosphotransferase, EC 2.7.1.72
   ATP + Streptomycin ⇌ ADP + Streptomycin 6-phosphate  (cytosol)
   Genes: 152331_._25_._peg_._1503 or 152331_._25_._peg_._1909

7. ATP:D-glucose 6-phosphotransferase, EC 2.7.1.1, 2.7.1.2
   ATP + D-Glucose ⇌ ADP + H+ + D-glucose-6-phosphate  (cytosol)
   Genes: 152331_._25_._peg_._1999

Subsystem: Streptomycin biosynthesis